Transport, Inner Membrane in Inquilinus limosus DSM 16000 (part 2 of 2)
Subsystem of EMBL GEMs Inquilinus limosus DSM 16000, a genome-scale metabolic model of Inquilinus limosus DSM 16000. It holds 174 reactions and 179 genes.
The model file names no subsystems; reactions are grouped by the subsystem or pathway that their identifiers have in BiGG, VMH, KEGG or MetaCyc, so a group may be only a fragment of its pathway.

93. Nitrate transport via ABC system (periplasm), EC 3.6.3.26
   ATP [cytosol] + H2O [cytosol] + Nitrate [periplasm] → ADP [cytosol] + H+ [cytosol] + Nitrate [cytosol] + Phosphate [cytosol]
   Genes: WP_026871428.1 and WP_026871430.1

94. Nitrate transport in via proton symport (periplasm)
   H+ [periplasm] + Nitrate [periplasm] → H+ [cytosol] + Nitrate [cytosol]
   Genes: WP_026871439.1

95. Oxaloacetate transport via proton symport 2 H  periplasm
   2 H+ [periplasm] + Oxaloacetate [periplasm] → 2 H+ [cytosol] + Oxaloacetate [cytosol]
   Genes: WP_081688522.1

96. Orotate transport via proton symport (2 H) (periplasm)
   2 H+ [periplasm] + Orotate [periplasm] → 2 H+ [cytosol] + Orotate [cytosol]
   Genes: WP_081688522.1

97. Oxalate:Formate antiporter (periplasm)
   Formate [cytosol] + Oxalate [periplasm] ⇌ Oxalate [cytosol] + Formate [periplasm]
   Genes: WP_034851993.1

98. Phosphatidate transport via ABC system (n-C12:0, periplasm)
   ATP [cytosol] + H2O [cytosol] + 1,2-didodecanoyl-sn-glycerol 3-phosphate [cytosol] → ADP [cytosol] + H+ [cytosol] + Phosphate [cytosol] + 1,2-didodecanoyl-sn-glycerol 3-phosphate [periplasm]
   Genes: WP_026872292.1 or WP_081689264.1

99. Phosphatidate transport via ABC system (n-C14:0, periplasm)
   ATP [cytosol] + H2O [cytosol] + 1,2-ditetradecanoyl-sn-glycerol 3-phosphate [cytosol] → ADP [cytosol] + H+ [cytosol] + Phosphate [cytosol] + 1,2-ditetradecanoyl-sn-glycerol 3-phosphate [periplasm]
   Genes: WP_026872292.1 or WP_081689264.1

100. Phosphatidate transport via ABC system (n-C14:1, periplasm)
   ATP [cytosol] + H2O [cytosol] + 1,2-ditetradec-7-enoyl-sn-glycerol 3-phosphate [cytosol] → ADP [cytosol] + H+ [cytosol] + Phosphate [cytosol] + 1,2-ditetradec-7-enoyl-sn-glycerol 3-phosphate [periplasm]
   Genes: WP_026872292.1 or WP_081689264.1

101. Phosphatidate transport via ABC system (n-C16:0, periplasm)
   ATP [cytosol] + H2O [cytosol] + 1,2-dihexadecanoyl-sn-glycerol 3-phosphate [cytosol] → ADP [cytosol] + H+ [cytosol] + Phosphate [cytosol] + 1,2-dihexadecanoyl-sn-glycerol 3-phosphate [periplasm]
   Genes: WP_026872292.1 or WP_081689264.1

102. Phosphatidate transport via ABC system (n-C16:1, periplasm)
   ATP [cytosol] + H2O [cytosol] + 1,2-dihexadec-9-enoyl-sn-glycerol 3-phosphate [cytosol] → ADP [cytosol] + H+ [cytosol] + Phosphate [cytosol] + 1,2-dihexadec-9-enoyl-sn-glycerol 3-phosphate [periplasm]
   Genes: WP_026872292.1 or WP_081689264.1

103. Phosphatidate transport via ABC system (n-C18:0, periplasm)
   ATP [cytosol] + H2O [cytosol] + 1,2-dioctadecanoyl-sn-glycerol 3-phosphate [cytosol] → ADP [cytosol] + H+ [cytosol] + Phosphate [cytosol] + 1,2-dioctadecanoyl-sn-glycerol 3-phosphate [periplasm]
   Genes: WP_026872292.1 or WP_081689264.1

104. Phosphatidate transport via ABC system (n-C18:1, periplasm)
   ATP [cytosol] + H2O [cytosol] + 1,2-dioctadec-11-enoyl-sn-glycerol 3-phosphate [cytosol] → ADP [cytosol] + H+ [cytosol] + Phosphate [cytosol] + 1,2-dioctadec-11-enoyl-sn-glycerol 3-phosphate [periplasm]
   Genes: WP_026872292.1 or WP_081689264.1

105. Phenylacetic acid transport via sodium symport MSF
   Sodium [periplasm] + Phenylacetic acid [periplasm] ⇌ Sodium [cytosol] + Phenylacetic acid [cytosol]

106. Phosphatidylethanolamine transport via ABC system (n-C12:0, periplasm)
   ATP [cytosol] + H2O [cytosol] + Phosphatidylethanolamine (didodecanoyl, n-C12:0) [cytosol] → ADP [cytosol] + H+ [cytosol] + Phosphate [cytosol] + Phosphatidylethanolamine (didodecanoyl, n-C12:0) [periplasm]
   Genes: WP_026872292.1 or WP_081689264.1

107. Phosphatidylethanolamine transport via ABC system (n-C14:0, periplasm)
   ATP [cytosol] + H2O [cytosol] + Phosphatidylethanolamine (ditetradecanoyl, n-C14:0) [cytosol] → ADP [cytosol] + H+ [cytosol] + Phosphate [cytosol] + Phosphatidylethanolamine (ditetradecanoyl, n-C14:0) [periplasm]
   Genes: WP_026872292.1 or WP_081689264.1

108. Phosphatidylethanolamine transport via ABC system (n-C14:1, periplasm)
   ATP [cytosol] + H2O [cytosol] + Phosphatidylethanolamine (ditetradec-7-enoyl, n-C14:1) [cytosol] → ADP [cytosol] + H+ [cytosol] + Phosphate [cytosol] + Phosphatidylethanolamine (ditetradec-7-enoyl, n-C14:1) [periplasm]
   Genes: WP_026872292.1 or WP_081689264.1

109. Phosphatidylethanolamine transport via ABC system (n-C16:0, periplasm)
   ATP [cytosol] + H2O [cytosol] + Phosphatidylethanolamine (dihexadecanoyl, n-C16:0) [cytosol] → ADP [cytosol] + H+ [cytosol] + Phosphate [cytosol] + Phosphatidylethanolamine (dihexadecanoyl, n-C16:0) [periplasm]
   Genes: WP_026872292.1 or WP_081689264.1

110. Phosphatidylethanolamine transport via ABC system (n-C16:1, periplasm)
   ATP [cytosol] + H2O [cytosol] + Phosphatidylethanolamine (dihexadec-9enoyl, n-C16:1) [cytosol] → ADP [cytosol] + H+ [cytosol] + Phosphate [cytosol] + Phosphatidylethanolamine (dihexadec-9enoyl, n-C16:1) [periplasm]
   Genes: WP_026872292.1 or WP_081689264.1

111. Phosphatidylethanolamine transport via ABC system (n-C18:0, periplasm)
   ATP [cytosol] + H2O [cytosol] + Phosphatidylethanolamine (dioctadecanoyl, n-C18:0) [cytosol] → ADP [cytosol] + H+ [cytosol] + Phosphate [cytosol] + Phosphatidylethanolamine (dioctadecanoyl, n-C18:0) [periplasm]
   Genes: WP_026872292.1 or WP_081689264.1

112. Phosphatidylethanolamine transport via ABC system (n-C18:1, periplasm)
   ATP [cytosol] + H2O [cytosol] + Phosphatidylethanolamine (dioctadec-11-enoyl, n-C18:1) [cytosol] → ADP [cytosol] + H+ [cytosol] + Phosphate [cytosol] + Phosphatidylethanolamine (dioctadec-11-enoyl, n-C18:1) [periplasm]
   Genes: WP_026872292.1 or WP_081689264.1

113. Phosphatidylglycerol transport via ABC system (n-C12:0, periplasm)
   ATP [cytosol] + H2O [cytosol] + Phosphatidylglycerol (didodecanoyl, n-C12:0) [cytosol] → ADP [cytosol] + H+ [cytosol] + Phosphate [cytosol] + Phosphatidylglycerol (didodecanoyl, n-C12:0) [periplasm]
   Genes: WP_026872292.1 or WP_081689264.1

114. Phosphatidylglycerol transport via ABC system (n-C14:0, periplasm)
   ATP [cytosol] + H2O [cytosol] + Phosphatidylglycerol (ditetradecanoyl, n-C14:0) [cytosol] → ADP [cytosol] + H+ [cytosol] + Phosphate [cytosol] + Phosphatidylglycerol (ditetradecanoyl, n-C14:0) [periplasm]
   Genes: WP_026872292.1 or WP_081689264.1

115. Phosphatidylglycerol transport via ABC system (n-C14:1, periplasm)
   ATP [cytosol] + H2O [cytosol] + Phosphatidylglycerol (ditetradec-7-enoyl, n-C14:1) [cytosol] → ADP [cytosol] + H+ [cytosol] + Phosphate [cytosol] + Phosphatidylglycerol (ditetradec-7-enoyl, n-C14:1) [periplasm]
   Genes: WP_026872292.1 or WP_081689264.1

116. Phosphatidylglycerol transport via ABC system (n-C16:0, periplasm)
   ATP [cytosol] + H2O [cytosol] + Phosphatidylglycerol (dihexadecanoyl, n-C16:0) [cytosol] → ADP [cytosol] + H+ [cytosol] + Phosphate [cytosol] + Phosphatidylglycerol (dihexadecanoyl, n-C16:0) [periplasm]
   Genes: WP_026872292.1 or WP_081689264.1

117. Phosphatidylglycerol transport via ABC system (n-C16:1, periplasm)
   ATP [cytosol] + H2O [cytosol] + Phosphatidylglycerol (dihexadec-9-enoyl, n-C16:1) [cytosol] → ADP [cytosol] + H+ [cytosol] + Phosphate [cytosol] + Phosphatidylglycerol (dihexadec-9-enoyl, n-C16:1) [periplasm]
   Genes: WP_026872292.1 or WP_081689264.1

118. Phosphatidylglycerol transport via ABC system (n-C18:0, periplasm)
   ATP [cytosol] + H2O [cytosol] + Phosphatidylglycerol (dioctadecanoyl, n-C18:0) [cytosol] → ADP [cytosol] + H+ [cytosol] + Phosphate [cytosol] + Phosphatidylglycerol (dioctadecanoyl, n-C18:0) [periplasm]
   Genes: WP_026872292.1 or WP_081689264.1

119. Phosphatidylglycerol transport via ABC system (n-C18:1, periplasm)
   ATP [cytosol] + H2O [cytosol] + Phosphatidylglycerol (dioctadec-11-enoyl, n-C18:1) [cytosol] → ADP [cytosol] + H+ [cytosol] + Phosphate [cytosol] + Phosphatidylglycerol (dioctadec-11-enoyl, n-C18:1) [periplasm]
   Genes: WP_026872292.1 or WP_081689264.1

120. Phosphatidylglycerophosphate transport via ABC system (n-C12:0, periplasm)
   ATP [cytosol] + H2O [cytosol] + Phosphatidylglycerophosphate (didodecanoyl, n-C12:0) [cytosol] → ADP [cytosol] + H+ [cytosol] + Phosphate [cytosol] + Phosphatidylglycerophosphate (didodecanoyl, n-C12:0) [periplasm]
   Genes: WP_026872292.1 or WP_081689264.1

121. Phosphatidylglycerophosphate transport via ABC system (n-C14:0, periplasm)
   ATP [cytosol] + H2O [cytosol] + Phosphatidylglycerophosphate (ditetradecanoyl, n-C14:0) [cytosol] → ADP [cytosol] + H+ [cytosol] + Phosphate [cytosol] + Phosphatidylglycerophosphate (ditetradecanoyl, n-C14:0) [periplasm]
   Genes: WP_026872292.1 or WP_081689264.1

122. Phosphatidylglycerophosphate transport via ABC system (n-C14:1, periplasm)
   ATP [cytosol] + H2O [cytosol] + Phosphatidylglycerophosphate (ditetradec-7-enoyl, n-C14:1) [cytosol] → ADP [cytosol] + H+ [cytosol] + Phosphate [cytosol] + Phosphatidylglycerophosphate (ditetradec-7-enoyl, n-C14:1) [periplasm]
   Genes: WP_026872292.1 or WP_081689264.1

123. Phosphatidylglycerophosphate transport via ABC system (n-C16:0, periplasm)
   ATP [cytosol] + H2O [cytosol] + Phosphatidylglycerophosphate (dihexadecanoyl, n-C16:0) [cytosol] → ADP [cytosol] + H+ [cytosol] + Phosphate [cytosol] + Phosphatidylglycerophosphate (dihexadecanoyl, n-C16:0) [periplasm]
   Genes: WP_026872292.1 or WP_081689264.1

124. Phosphatidylglycerophosphate transport via ABC system (n-C16:1, periplasm)
   ATP [cytosol] + H2O [cytosol] + Phosphatidylglycerophosphate (dihexadec-9-enoyl, n-C16:1) [cytosol] → ADP [cytosol] + H+ [cytosol] + Phosphate [cytosol] + Phosphatidylglycerophosphate (dihexadec-9-enoyl, n-C16:1) [periplasm]
   Genes: WP_026872292.1 or WP_081689264.1

125. Phosphatidylglycerophosphate transport via ABC system (n-C18:0, periplasm)
   ATP [cytosol] + H2O [cytosol] + Phosphatidylglycerophosphate (dioctadecanoyl, n-C18:0) [cytosol] → ADP [cytosol] + H+ [cytosol] + Phosphate [cytosol] + Phosphatidylglycerophosphate (dioctadecanoyl, n-C18:0) [periplasm]
   Genes: WP_026872292.1 or WP_081689264.1

126. Phosphatidylglycerophosphate transport via ABC system (n-C18:1, periplasm)
   ATP [cytosol] + H2O [cytosol] + Phosphatidylglycerophosphate (dioctadec-11-enoyl, n-C18:1) [cytosol] → ADP [cytosol] + H+ [cytosol] + Phosphate [cytosol] + Phosphatidylglycerophosphate (dioctadec-11-enoyl, n-C18:1) [periplasm]
   Genes: WP_026872292.1 or WP_081689264.1

127. L-phenylalanine reversible transport via proton symport (periplasm)
   H+ [periplasm] + L-Phenylalanine [periplasm] ⇌ H+ [cytosol] + L-Phenylalanine [cytosol]
   Genes: WP_026868458.1 or WP_034854015.1

128. Phosphate transport in via three Na+ symporter (periplasm)
   3 Sodium [periplasm] + Phosphate [periplasm] → 3 Sodium [cytosol] + Phosphate [cytosol]
   Genes: WP_064742187.1

129. Inorganic diphosphatase (one proton translocation) (periplasm), EC 3.6.1.1
   H2O [cytosol] + Diphosphate [cytosol] → 2 Phosphate [cytosol] + H+ [periplasm]
   Genes: WP_026870458.1

130. H+/Propionate symporter (periplasm)
   H+ [periplasm] + Propionate (n-C3:0) [periplasm] → H+ [cytosol] + Propionate (n-C3:0) [cytosol]

131. L-proline transport via ABC system (periplasm)
   ATP [cytosol] + H2O [cytosol] + L-Proline [periplasm] → ADP [cytosol] + H+ [cytosol] + Phosphate [cytosol] + L-Proline [cytosol]
   Genes: (WP_026870445.1 and WP_026870446.1 and WP_081688786.1) or (WP_026868905.1 and WP_026868907.1 and WP_026868908.1 and WP_051247756.1)

132. L-proline reversible transport via proton symport (periplasm)
   H+ [periplasm] + L-Proline [periplasm] ⇌ H+ [cytosol] + L-Proline [cytosol]
   Genes: WP_026871026.1 or WP_081689204.1

133. L-Prolinylglycine (Pro-Gly) transport via ABC system (periplasm)
   ATP [cytosol] + H2O [cytosol] + L-Prolinylglycine [periplasm] → ADP [cytosol] + H+ [cytosol] + Phosphate [cytosol] + L-Prolinylglycine [cytosol]
   Genes: WP_026869005.1 and WP_026869007.1 and WP_026869008.1 and WP_026869009.1 and WP_026869010.1

134. Psicoselysine transport via proton symport (periplasm)
   H+ [periplasm] + Psicoselysine [periplasm] → H+ [cytosol] + Psicoselysine [cytosol]

135. Putrescine transport via ABC system (periplasm), EC 3.6.3.31
   ATP [cytosol] + H2O [cytosol] + Putrescine [periplasm] → ADP [cytosol] + H+ [cytosol] + Phosphate [cytosol] + Putrescine [cytosol]
   Genes: WP_081688962.1 or (WP_026869831.1 and WP_026870417.1 and WP_026870418.1 and WP_034851545.1) or (WP_026870426.1 and WP_026870427.1 and WP_026870428.1 and WP_026870429.1) or (WP_026870426.1 and WP_026870427.1 and WP_026870428.1 and WP_026870430.1) or (WP_026870516.1 and WP_026872061.1 and WP_026872062.1 and WP_034852673.1) or (WP_026872915.1 and WP_026872916.1 and WP_026872917.1 and WP_051249232.1)

136. Pyridoxamine import
   Pyridoxamine [periplasm] → Pyridoxamine [cytosol]

137. D-ribose transport via ABC system (periplasm), EC 3.6.3.17
   ATP [cytosol] + H2O [cytosol] + D-Ribose [periplasm] → ADP [cytosol] + H+ [cytosol] + Phosphate [cytosol] + D-Ribose [cytosol]
   Genes: WP_026872769.1 or (WP_026869599.1 and WP_026871152.1 and WP_026871436.1) or (WP_026871152.1 and WP_026871436.1 and WP_026872863.1) or (WP_026871726.1 and WP_026872690.1 and WP_034852450.1)

138. Salmochelin S4 transport via ABC system periplasm
   ATP [cytosol] + H2O [cytosol] + Salmochelin-S4 [cytosol] → ADP [cytosol] + H+ [cytosol] + Phosphate [cytosol] + Salmochelin-S4 [periplasm]
   Genes: WP_026873386.1

139. Salicin transport via PEPPyr  periplasm
   Phosphoenolpyruvate [cytosol] + Salicin [periplasm] → Pyruvate [cytosol] + Salicin 6-phosphate [cytosol]

140. Shikimate transport in via proton symport (periplasm)
   H+ [periplasm] + Shikimate [periplasm] → H+ [cytosol] + Shikimate [cytosol]
   Genes: WP_026869448.1 or WP_034850613.1

141. Sulfite transport via ABC system (periplasm)
   ATP [cytosol] + H2O [cytosol] + Sulfite [periplasm] → ADP [cytosol] + H+ [cytosol] + Phosphate [cytosol] + Sulfite [cytosol]
   Genes: WP_026870518.1 and WP_026873209.1 and WP_034853514.1 and WP_081689151.1

142. Sulfoacetate transport via ABC system (periplasm)
   ATP [cytosol] + H2O [cytosol] + Sulfoacetate [periplasm] → ADP [cytosol] + H+ [cytosol] + Phosphate [cytosol] + Sulfoacetate [cytosol]
   Genes: (WP_026869429.1 and WP_026871365.1 and WP_026872367.1) or (WP_026869779.1 and WP_034852588.1 and WP_081688963.1) or (WP_026871912.1 and WP_034852588.1 and WP_081688963.1)

143. D Tartrate facilitated transport periplasm
   D-tartrate [periplasm] ⇌ D-tartrate [cytosol]

144. Taurine transport via ABC system (periplasm), EC 3.6.3.36
   ATP [cytosol] + H2O [cytosol] + Taurine [periplasm] → ADP [cytosol] + H+ [cytosol] + Phosphate [cytosol] + Taurine [cytosol]
   Genes: (WP_026868707.1 and WP_034852588.1 and WP_081688963.1) or (WP_026869427.1 and WP_026869508.1 and WP_026869509.1) or (WP_026869427.1 and WP_026869509.1 and WP_026870690.1) or (WP_026869427.1 and WP_026869509.1 and WP_051248595.1) or (WP_026869427.1 and WP_026869695.1 and WP_026870690.1) or (WP_026869429.1 and WP_026871365.1 and WP_026872367.1) or (WP_026869507.1 and WP_026869508.1 and WP_026869509.1)

145. L-tyrosine reversible transport via proton symport (periplasm)
   H+ [periplasm] + L-Tyrosine [periplasm] ⇌ H+ [cytosol] + L-Tyrosine [cytosol]
   Genes: WP_026868458.1 or WP_034854015.1

146. UHBZ1t LPAREN pp RPAREN
   H+ [periplasm] + 4-Hydroxybenzoate [periplasm] ⇌ 4-Hydroxybenzoate [cytosol] + H+ [cytosol]
   Genes: WP_026872238.1

147. Urea transport via facilitate diffusion (periplasm)
   Urea [periplasm] ⇌ Urea [cytosol]

148. L-valine transport via ABC system (periplasm)
   ATP [cytosol] + H2O [cytosol] + L-Valine [periplasm] → ADP [cytosol] + H+ [cytosol] + Phosphate [cytosol] + L-Valine [cytosol]
   Genes: (WP_026868905.1 and WP_026868907.1 and WP_026868908.1 and WP_051247756.1) or (WP_026869480.1 and WP_026869481.1 and WP_026869482.1 and WP_026869483.1 and WP_026872972.1) or (WP_026869480.1 and WP_026869481.1 and WP_026869483.1 and WP_026872114.1 and WP_026872708.1) or (WP_026871095.1 and WP_026871096.1 and WP_026871097.1 and WP_051249191.1 and WP_051249192.1)

149. L-xylulose transport in via proton symport (periplasm)
   H+ [periplasm] + L-Xylulose [periplasm] → H+ [cytosol] + L-Xylulose [cytosol]
   Genes: WP_026871089.1 and WP_026871090.1 and WP_026871091.1

150. L-arabinose transport via proton symport (periplasm)
   L-Arabinose [periplasm] + H+ [periplasm] ⇌ L-Arabinose [cytosol] + H+ [cytosol]

151. L-arabinose transport via proton antiport (periplasm)
   L-Arabinose [cytosol] + H+ [periplasm] → H+ [cytosol] + L-Arabinose [periplasm]
   Genes: WP_026873504.1

152. Arsenate reversible transport via symport (periplasm)
   H+ [periplasm] + Arsenate [periplasm] ⇌ Arsenate [cytosol] + H+ [cytosol]

153. Arsenate transporter via sodium antiport (periplasm)
   Arsenate [cytosol] + Sodium [periplasm] → Sodium [cytosol] + Arsenate [periplasm]
   Genes: WP_026871526.1

154. Citrate transport out via proton antiport (periplasm)
   Citrate [cytosol] + H+ [periplasm] → H+ [cytosol] + Citrate [periplasm]

155. CITt kt
   Citrate [periplasm] + H+ [periplasm] → Citrate [cytosol] + H+ [cytosol]
   Genes: WP_026874008.1 or WP_026874052.1

156. D-carnitine outward transport (H+ antiport)
   D-Carnitine [periplasm] + H+ [periplasm] ⇌ D-Carnitine [cytosol] + H+ [cytosol]
   Genes: WP_026871026.1 or WP_081689204.1

157. L-carnitine/D-carnitine antiporter (periplasm)
   D-Carnitine [cytosol] + L-Carnitine [periplasm] → L-Carnitine [cytosol] + D-Carnitine [periplasm]

158. Chromate transport via ABC system (periplasm)
   ATP [cytosol] + H2O [cytosol] + Chromate [periplasm] → ADP [cytosol] + H+ [cytosol] + Phosphate [cytosol] + Chromate [cytosol]
   Genes: WP_026870518.1 and WP_026873209.1 and WP_034853514.1 and WP_081689151.1

159. Chromate transport out via proton antiport (cytoplasm to periplasm)
   H+ [periplasm] + Chromate [cytosol] → H+ [cytosol] + Chromate [periplasm]
   Genes: WP_026870287.1 and WP_026871279.1

160. L-cysteine export via ABC system (cytoplasm to periplasm), EC 3.6.3.21
   ATP [cytosol] + L-Cysteine [cytosol] + H2O [cytosol] → ADP [cytosol] + H+ [cytosol] + Phosphate [cytosol] + L-Cysteine [periplasm]
   Genes: WP_081688787.1 and WP_081689230.1

161. L-cysteine uptake via ABC system (periplasm), EC 3.6.3.21
   ATP [cytosol] + H2O [cytosol] + L-Cysteine [periplasm] → ADP [cytosol] + L-Cysteine [cytosol] + H+ [cytosol] + Phosphate [cytosol]
   Genes: WP_026869197.1 and WP_026870958.1 and WP_081688838.1

162. L-cysteine export via facilitated transport
   L-Cysteine [cytosol] → L-Cysteine [periplasm]
   Genes: WP_026869019.1 or WP_026870701.1 or WP_026874032.1

163. Glutathione export via ABC system (cytoplasm to periplasm)
   ATP [cytosol] + Reduced glutathione [cytosol] + H2O [cytosol] → ADP [cytosol] + H+ [cytosol] + Phosphate [cytosol] + Reduced glutathione [periplasm]
   Genes: WP_081688787.1 and WP_081689230.1

164. Reduced glutathione via ABC system (periplasm)
   ATP [cytosol] + H2O [cytosol] + Reduced glutathione [periplasm] → ADP [cytosol] + Reduced glutathione [cytosol] + H+ [cytosol] + Phosphate [cytosol]
   Genes: WP_026869728.1 and WP_026869729.1 and WP_026869730.1 and WP_026869731.1

165. Indole transport via proton symport, irreversible (periplasm)
   H+ [cytosol] + Indole [cytosol] → H+ [periplasm] + Indole [periplasm]
   Genes: WP_081689031.1 or WP_081689033.1 or (WP_034853017.1 and WP_081689033.1) or (WP_034853017.1 and WP_081689033.1 and WP_081689096.1)

166. Indole transport via proton symport, reversible (periplasm)
   H+ [periplasm] + Indole [periplasm] ⇌ H+ [cytosol] + Indole [cytosol]

167. L-lysine transport via ABC system (periplasm), EC 3.6.3.21
   ATP [cytosol] + H2O [cytosol] + L-Lysine [periplasm] → ADP [cytosol] + H+ [cytosol] + L-Lysine [cytosol] + Phosphate [cytosol]
   Genes: (WP_034852029.1 and WP_051249444.1) or (WP_026872092.1 and WP_026872093.1 and WP_026872578.1 and WP_026872582.1) or (WP_026872092.1 and WP_026872093.1 and WP_026872578.1 and WP_064742193.1)

168. L-lysine transport out via proton antiport (cytoplasm to periplasm)
   L-Lysine [cytosol] + H+ [periplasm] → H+ [cytosol] + L-Lysine [periplasm]
   Genes: WP_026873082.1

169. Spermidine transport via ABC system (periplasm), EC 3.6.3.31
   ATP [cytosol] + H2O [cytosol] + Spermidine [periplasm] → ADP [cytosol] + H+ [cytosol] + Phosphate [cytosol] + Spermidine [cytosol]
   Genes: (WP_026869831.1 and WP_026870417.1 and WP_026870418.1 and WP_034851545.1) or (WP_026870516.1 and WP_026872061.1 and WP_026872062.1 and WP_034852673.1) or (WP_026872915.1 and WP_026872916.1 and WP_026872917.1 and WP_051249232.1)

170. Spermidine transport out via proton antiport (periplasm)
   Spermidine [cytosol] + H+ [periplasm] → H+ [cytosol] + Spermidine [periplasm]
   Genes: WP_026872263.1

171. Succinate transport via proton symport (2 H) (periplasm)
   2 H+ [periplasm] + Succinate [periplasm] → 2 H+ [cytosol] + Succinate [cytosol]
   Genes: WP_081688522.1

172. Succinate transport out via proton antiport (periplasm)
   Succinate [cytosol] + H+ [periplasm] → H+ [cytosol] + Succinate [periplasm]

173. L-threonine transport via ABC system (periplasm)
   ATP [cytosol] + H2O [cytosol] + L-Threonine [periplasm] → ADP [cytosol] + H+ [cytosol] + Phosphate [cytosol] + L-Threonine [cytosol]
   Genes: (WP_026869480.1 and WP_026869481.1 and WP_026869482.1 and WP_026869483.1 and WP_026872972.1) or (WP_026869480.1 and WP_026869481.1 and WP_026869483.1 and WP_026872114.1 and WP_026872708.1)

174. L-threonine efflux transport via proton antiport (periplasm)
   L-Threonine [cytosol] + H+ [periplasm] → H+ [cytosol] + L-Threonine [periplasm]
   Genes: WP_026871671.1 or WP_026874091.1